One subsystem of output_orthofinder_from_ec042 (PaulineGHG/aucomana), a genome-scale metabolic model of an organism or community that the file does not name: 3 reactions and 3 genes.

1. ribulose-phosphate 3-epimerase
   D-ribulose 5-phosphate ⇌ D-xylulose 5-phosphate  (cytosol)
   Genes: SF3404

2. transketolase 2
   D-sedoheptulose 7-phosphate + D-glyceraldehyde 3-phosphate ⇌ D-ribose 5-phosphate + D-xylulose 5-phosphate  (cytosol)
   Genes: (SF2507) or (SF2925)

3. transketolase 2
   D-erythrose 4-phosphate + D-xylulose 5-phosphate ⇌ β-D-fructofuranose 6-phosphate + D-glyceraldehyde 3-phosphate  (cytosol)
   Genes: (SF2507) or (SF2925)

Genes: SF2507, SF2925, SF3404

Subsystem: pentose phosphate pathway (partial)